One subsystem of blankName (saracardoso/Metabolic_Models), a genome-scale metabolic model of Homo sapiens: 118 reactions and 159 genes.

reaction | equation | compartment | EC | gene rule | PMID
MAR03965 | dUDP + H2O → dUMP + H+ + Pi | cytosol | 3.6.1.23 | DUT | -
MAR03968 | ADP + dUDP ⇌ ATP + dUMP | cytosol | 2.7.4.9 | DTYMK | -
MAR03966 | ATP + H2O → AMP + H+ + PPi | mitochondria | 3.6.1.19 | ITPA | -
MAR03967 | CDP + GDP ⇌ CMP + GTP | cytosol | 2.7.4.14 | CMPK1 | -
MAR03999 | ADP + H2O → AMP + H+ + Pi | extracellular | 3.6.1.5 | ENTPD1 or ENTPD3 or ENTPD8 | 11278936 Closed in the default model.
MAR04024 | ADP + CDP ⇌ ATP + CMP | cytosol | 2.7.4.14, 2.7.4.25 | CMPK1 | 10462544, 11912132, 132087, 7581800, 8867780
MAR04026 | ADP + CDP ⇌ ATP + CMP | mitochondria | 2.7.4.14 | CMPK2 | 10462544, 11912132, 132087, 7581800, 8867780
MAR04054 | ATP + thymidine → ADP + dTMP + H+ | cytosol | 2.7.1.21 | TK1 | 1063125, 14519855, 3457791
MAR04061 | H2O + UTP → H+ + Pi + UDP | extracellular | 3.6.1.39, 3.6.1.5 | ENTPD1 or ENTPD3 or ENTPD8 | 15652174, 16752921, 17095758
MAR04083 | adenosine + ATP → ADP + AMP + H+ | mitochondria | - | ADK or DCK | -
MAR04136 | GTP + H2O → GDP + H+ + Pi | extracellular | 3.6.5.1, 3.6.5.2, 3.6.5.3, 3.6.5.4, 3.6.5.5, 3.6.5.6 | ENTPD2 or DNM2 or DNM1L or EEF1A2 or DNM1 or ENTPD1 or EFL1 or EEF1A1 or GFM2 or EEF2 or ENTPD3 or GFM1 or CANT1 or TUFM or ENTPD5 or ENTPD8 or ENTPD4 or ENTPD6 or DNM3 | 15652174, 16752921, 17095758
MAR04180 | ATP + cytidine → ADP + CMP + H+ | cytosol | 2.7.1.48 | UCK1 or UCK2 or UCKL1 | 132087, 64250 Closed in the default model.
MAR04185 | ATP + H+ + sulfate → adenylyl sulfate + PPi | cytosol | 2.7.7.4 | PAPSS1 or PAPSS2 | 10679223
MAR04186 | adenylyl sulfate + ATP → ADP + H+ + PAPS | cytosol | 2.7.1.25 | PAPSS1 or PAPSS2 | 10679223, 11931637
MAR04342 | H2O + IDP → H+ + IMP + Pi | extracellular | 3.6.1.5, 3.6.1.6 | ENTPD2 or ENTPD1 or ENTPD3 or CANT1 or ENTPD5 or ENTPD8 or ENTPD4 or ENTPD6 | 15652174, 16752921, 17095758 Closed in the default model.
MAR04344 | 5,6-Dihydrouracil + NAD+ → H+ + NADH + uracil | cytosol | 1.3.1.1 | - | 1260500 Closed in the default model.
MAR04680 | 2-deoxy-D-ribose-1-phosphate + uracil ⇌ deoxyuridine + Pi | cytosol | 2.4.2.3 | UPP2 or UPP1 | 14038100, 14156740, 6198074, 7838140
MAR04641 | ATP + deoxyuridine → ADP + dUMP + H+ | cytosol | 2.7.1.21 | TK1 | 1063125, 16630572, 3457791
MAR04483 | ATP + thymidine → ADP + dTMP + H+ | mitochondria | 2.7.1.21 | TK2 | 1063125, 14519855, 3457791
MAR04516 | dCDP + H2O → dCMP + H+ + Pi | cytosol | 3.6.1.12 | DCTPP1 | 6121703
MAR04507 | dCMP + H2O → dUMP + NH3 | cytosol | 3.5.4.12 | DCTD | 8448179
MAR08450 | dCDP + dGDP ⇌ dCMP + dGTP | cytosol | 2.7.4.14 | CMPK1 | -
MAR08452 | 2 dCDP ⇌ dCMP + dCTP | cytosol | 2.7.4.14 | CMPK1 | -
MAR08454 | dADP + dCDP ⇌ dATP + dCMP | cytosol | 2.7.4.14 | CMPK1 | -
MAR07160 | 0.3 dATP + 0.2 dCTP + 0.2 dGTP + 0.3 dTTP → DNA + PPi | cytosol | 2.7.7.7 | (POLE4 and POLE3) or (POLD1 and POLD3 and POLD2 and POLD4) or (POLA2 and POLA1) or (POLA2 and POLD1 and POLD3 and POLE2 and POLA1 and POLD2 and POLE4 and POLE3 and POLD4 and POLE) or REV3L or POLQ or POLB or POLI or RFC5 or TENT4A or POLK or POLM or POLN or MYBBP1A or POLG or POLL or POLH or POLG2 | -
MAR07163 | DNA + H2O → 0.3 dAMP + 0.2 dCMP + 0.2 dGMP + 0.3 dTMP + H+ | cytosol | 3.1.11.2 | (RAD1 and RAD9A) or ATRIP or TREX2 or TREX1 | - Closed in the default model.
MAR07802 | 2 dADP ⇌ dAMP + dATP | cytosol | 2.7.4.3 | AK5 | -
MAR07869 | dADP + UDP ⇌ dATP + UMP | cytosol | 2.7.4.14 | CMPK1 | -
MAR08469 | CDP + dADP ⇌ CMP + dATP | cytosol | 2.7.4.14 | CMPK1 | -
MAR07863 | CDP + UDP ⇌ CTP + UMP | cytosol | 2.7.4.14 | CMPK1 | -
MAR07161 | 0.18 ATP + 0.3 CTP + 0.34 GTP + 0.18 UTP → PPi + RNA | cytosol | 2.7.7.6, 2.7.7.19, 2.7.7.52 | (POLR3G or POLR3GL) and (PAPOLA or PAPOLG or TENT2 or PAPOLB) and (TUT7 or TUT4 or TUT1) and POLR2J and POLR3B and POLR2B and POLR3E and POLR1H and POLR1A and POLR2E and POLRMT and POLR2F and POLR3H and POLR2C and POLR2I and MTPAP and POLR1B and POLR3F and POLR1E and POLR2D and POLR2K and POLR3A and POLR3K and POLR2H and POLR2G and POLR3D and POLR1C and POLR2L and POLR2A and POLR3C and POLR1D | -
MAR07164 | H2O + RNA → 0.18 AMP + 0.3 CMP + 0.34 GMP + H+ + 0.18 UMP | cytosol | 3.1.11.2 | (RAD1 and RAD9A) or ATRIP or TREX2 or TREX1 | - Closed in the default model.
MAR07865 | 2 UDP ⇌ UMP + UTP | cytosol | 2.7.4.14 | CMPK1 | -
MAR07867 | GDP + UDP ⇌ GTP + UMP | cytosol | 2.7.4.14 | CMPK1 | -
MAR07871 | dCDP + UDP ⇌ dCTP + UMP | cytosol | 2.7.4.14 | CMPK1 | -
MAR08471 | CDP + dCDP ⇌ CMP + dCTP | cytosol | 2.7.4.14 | CMPK1 | -
MAR07873 | dGDP + UDP ⇌ dGTP + UMP | cytosol | 2.7.4.14 | CMPK1 | -
MAR08448 | CDP + dGDP ⇌ CMP + dGTP | cytosol | 2.7.4.14 | CMPK1 | -
MAR08456 | dCDP + UDP ⇌ dCMP + UTP | cytosol | 2.7.4.14 | CMPK1 | -
MAR08461 | dCDP + GDP ⇌ dCMP + GTP | cytosol | 2.7.4.3 | AK5 | -
MAR08463 | CDP + dCDP ⇌ CTP + dCMP | cytosol | 2.7.4.14 | CMPK1 | -
MAR08465 | 2 CDP ⇌ CMP + CTP | cytosol | 2.7.4.14 | CMPK1 | -
MAR08467 | CDP + UDP ⇌ CMP + UTP | cytosol | 2.7.4.14 | CMPK1 | -
MAR04601 | ATP + deoxyguanosine → ADP + dGMP + H+ | mitochondria | 2.7.1.113 | DGUOK | 15748706
MAR04633 | ATP + deoxyadenosine → ADP + dAMP + H+ | cytosol | 2.7.1.76 | ADA | 11812127, 202960 Closed in the default model.
MAR04806 | 10-formyl-THF + GAR → H+ + N-formyl-GAR + THF | cytosol | 2.1.2.2 | GART | 11381136, 4084560, 9265631
MAR05394 | guanosine + H2O → NH3 + xanthosine | cytosol | 3.5.4.15 | - | 10348987, 14725335 Closed in the default model.
MAR07162 | 0.18 ADP + 0.3 CDP + 0.34 GDP + 0.18 UDP → Pi + RNA | cytosol | 2.7.7.8 | (POLR3G or POLR3GL) and (PAPOLA or PAPOLG or TENT2 or PAPOLB) and (TUT7 or TUT4 or TUT1) and POLR2J and POLR3B and POLR2B and POLR3E and POLR1H and POLR1A and POLR2E and POLRMT and POLR2F and POLR3H and POLR2C and POLR2I and MTPAP and POLR1B and POLR3F and POLR1E and POLR2D and POLR2K and POLR3A and POLR3K and POLR2H and POLR2G and POLR3D and POLR1C and POLR2L and POLR2A and POLR3C and POLR1D | -
MAR07713 | AMP + H2O → adenosine + Pi | lysosome | 3.1.3.5 | NT5C2 or NT5C1A or NT5C3A or NT5C or NT5E or NT5C3B or NT5C1B or NT5M or NT5C1B-RDH14 | - Closed in the default model.
MAR07716 | H2O + UMP → Pi + uridine | lysosome | 3.1.3.5 | NT5C2 or NT5C1A or NT5C3A or NT5C or NT5E or NT5C3B or NT5C1B or NT5M or NT5C1B-RDH14 | - Closed in the default model.
MAR07721 | CMP + H2O → cytidine + Pi | lysosome | 3.1.3.5 | NT5C2 or NT5C1A or NT5C3A or NT5C or NT5E or NT5C3B or NT5C1B or NT5M or NT5C1B-RDH14 | - Closed in the default model.
MAR07725 | dTMP + H2O → Pi + thymidine | lysosome | 3.1.3.- | NT5C2 or NT5C1A or NT5C3A or NT5C or NT5E or NT5C3B or NT5C1B or NT5M or NT5C1B-RDH14 | - Closed in the default model.
MAR07728 | GMP + H2O → guanosine + Pi | lysosome | 3.1.3.5 | NT5C2 or NT5C1A or NT5C3A or NT5C or NT5E or NT5C3B or NT5C1B or NT5M or NT5C1B-RDH14 | - Closed in the default model.
MAR07800 | ADP + GDP ⇌ AMP + GTP | cytosol | 2.7.4.3 | AK5 | -
MAR07801 | ADP + GDP ⇌ AMP + GTP | mitochondria | 2.7.4.10 | AK3 | -
MAR07866 | 2 UDP ⇌ UMP + UTP | nucleus | 2.7.4.14 | CMPK1 | -
MAR07864 | CDP + UDP ⇌ CTP + UMP | nucleus | 2.7.4.14 | CMPK1 | -
MAR07885 | ADP + CTP → ATP + CDP | nucleus | 2.7.4.6 | NME1-NME2 or NME1 or NME2 | - Closed in the default model.
MAR08449 | CDP + dGDP ⇌ CMP + dGTP | nucleus | 2.7.4.14 | CMPK1 | -
MAR07874 | dGDP + UDP ⇌ dGTP + UMP | nucleus | 2.7.4.14 | CMPK1 | -
MAR07888 | ADP + dGTP → ATP + dGDP | nucleus | 2.7.4.6 | NME1-NME2 or NME1 or NME2 | - Closed in the default model.
MAR08451 | dCDP + dGDP ⇌ dCMP + dGTP | nucleus | 2.7.4.14 | CMPK1 | -
MAR08453 | 2 dCDP ⇌ dCMP + dCTP | nucleus | 2.7.4.14 | CMPK1 | -
MAR08455 | dADP + dCDP ⇌ dATP + dCMP | nucleus | 2.7.4.14 | CMPK1 | -
MAR07870 | dADP + UDP ⇌ dATP + UMP | nucleus | 2.7.4.14 | CMPK1 | -
MAR07892 | ADP + dATP → ATP + dADP | nucleus | 2.7.4.6 | NME1-NME2 or NME1 or NME2 | - Closed in the default model.
MAR08470 | CDP + dADP ⇌ CMP + dATP | nucleus | 2.7.4.14 | CMPK1 | -
MAR07868 | GDP + UDP ⇌ GTP + UMP | nucleus | 2.7.4.14 | CMPK1 | -
MAR07872 | dCDP + UDP ⇌ dCTP + UMP | nucleus | 2.7.4.14 | CMPK1 | -
MAR07891 | ADP + dCTP → ATP + dCDP | nucleus | 2.7.4.6 | NME1-NME2 or NME1 or NME2 | - Closed in the default model.
MAR08457 | dCDP + UDP ⇌ dCMP + UTP | nucleus | 2.7.4.14 | CMPK1 | -
MAR08459 | ADP + dCDP ⇌ ATP + dCMP | nucleus | 2.7.4.14 | CMPK1 | -
MAR08460 | CDP + dCDP ⇌ CTP + dCMP | nucleus | 2.7.4.14 | CMPK1 | -
MAR08466 | 2 CDP ⇌ CMP + CTP | nucleus | 2.7.4.14 | CMPK1 | -
MAR08462 | dCDP + GDP ⇌ dCMP + GTP | nucleus | 2.7.4.14 | CMPK1 | -
MAR08478 | ADP + dCMP + H+ ⇌ ATP + deoxycytidine | nucleus | 2.7.1.74 | DCK | -
MAR08479 | dCMP + H+ + UDP ⇌ deoxycytidine + UTP | nucleus | 2.7.1.74 | DCK | -
MAR08480 | deoxycytidine + H2O → deoxyuridine + NH3 | nucleus | 3.5.4.5 | AICDA | -
MAR07884 | ADP + UTP → ATP + UDP | nucleus | 2.7.4.6 | NME1-NME2 or NME1 or NME2 | - Closed in the default model.
MAR08468 | CDP + UDP ⇌ CMP + UTP | nucleus | 2.7.4.14 | CMPK1 | -
MAR08472 | CDP + dCDP ⇌ CMP + dCTP | nucleus | 2.7.4.14 | CMPK1 | -
MAR07876 | ADP + UDP ⇌ ATP + UMP | nucleus | 2.7.4.14 | CMPK1 | -
MAR08458 | ADP + CDP ⇌ ATP + CMP | nucleus | 2.7.4.14 | CMPK1 | -
MAR08464 | CDP + GDP ⇌ CMP + GTP | nucleus | 2.7.4.14 | CMPK1 | -
MAR07875 | ADP + UDP ⇌ ATP + UMP | mitochondria | 2.7.4.14 | CMPK2 | -
MAR07717 | H2O + UMP → Pi + uridine | mitochondria | - | NT5C2 or NT5C1A or NT5C3A or NT5C or NT5E or NT5C3B or NT5C1B or NT5M or NT5C1B-RDH14 | -
MAR07878 | ADP + dITP → ATP + dIDP | cytosol | 2.7.4.6 | NME1-NME2 or NME3 or NME4 or NME5 or NME7 or NME6 or NME1 or NME2 | - Closed in the default model.
MAR07879 | dITP + H2O → dIMP + H+ + PPi | cytosol | 3.6.1.19 | ITPA | -
MAR07880 | dIMP + H2O → deoxyinosine + Pi | cytosol | 3.1.3.- | NT5C | -
MAR07881 | ADP + dITP → ATP + dIDP | nucleus | 2.7.4.6 | NME1-NME2 or NME1 or NME2 | - Closed in the default model.
MAR07882 | ADP + GTP → ATP + GDP | nucleus | 2.7.4.6 | NME1-NME2 or NME1 or NME2 | - Closed in the default model.
MAR07883 | ADP + UTP ⇌ ATP + UDP | mitochondria | 2.7.4.6 | NME1-NME2 or NME3 or NME4 or NME5 or NME7 or AK9 or NME6 or NME1 or NME2 | -
MAR07886 | ADP + dTTP ⇌ ATP + dTDP | mitochondria | 2.7.4.6 | NME1-NME2 or NME3 or NME4 or NME5 or NME7 or AK9 or NME6 or NME1 or NME2 | -
MAR07887 | ADP + dTTP → ATP + dTDP | nucleus | 2.7.4.6 | NME1-NME2 or NME1 or NME2 | - Closed in the default model.
MAR07889 | ADP + dUTP ⇌ ATP + dUDP | nucleus | 2.7.4.6 | NME1-NME2 or NME1 or NME2 | -
MAR07890 | ADP + dCTP ⇌ ATP + dCDP | mitochondria | 2.7.4.6 | NME1-NME2 or NME3 or NME4 or NME5 or NME7 or AK9 or NME6 or NME1 or NME2 | -
MAR07893 | ADP + ITP → ATP + IDP | nucleus | 2.7.4.6 | NME1-NME2 or NME1 or NME2 | - Closed in the default model.
MAR08083 | cGMP + H2O → GMP + H+ | nucleus | 3.1.4.35 | PDE4A or PDE8A or PDE6C or PDE4C or PDE10A or PDE8B or PDE4D or PDE1A or PDE1B or PDE11A or PDE6A or PDE6B or IL18BP or PDE5A or PDE6H or PDE3B or PDE1C or PDE6D or PDE9A or PDE7B or PDE3A or PDE4B or PDE6G or PDE2A or PDE7A | - Closed in the default model.
MAR08085 | cGMP + H2O → GMP + H+ | Golgi apparatus | 3.1.4.17 | PDE4A or PDE8A or PDE6C or PDE4C or PDE10A or PDE8B or PDE4D or PDE1A or PDE1B or PDE11A or PDE6A or PDE6B or IL18BP or PDE5A or PDE6H or PDE3B or PDE1C or PDE6D or PDE9A or PDE7B or PDE3A or PDE4B or PDE6G or PDE2A or PDE7A | - Closed in the default model.
MAR08087 | cAMP + H2O → AMP + H+ | Golgi apparatus | 3.1.4.17 | PDE4A or PDE8A or PDE6C or PDE4C or PDE10A or PDE8B or PDE4D or PDE1A or PDE1B or PDE11A or PDE6A or PDE6B or IL18BP or PDE5A or PDE6H or PDE3B or PDE1C or PDE6D or PDE9A or PDE7B or PDE3A or PDE4B or PDE6G or PDE2A or PDE7A | - Closed in the default model.
MAR08443 | ADP-glucose + H2O → AMP + glucose-1-phosphate + 2 H+ | cytosol | 3.6.1.13 | NUDT5 or ADPRM or NUDT9 | -
MAR08444 | ADP-mannose + H2O → AMP + 2 H+ + mannose-1-phosphate | cytosol | 3.6.1.13 | NUDT5 or ADPRM or NUDT9 | -
MAR08445 | ATP + cytidine → ADP + CMP + H+ | mitochondria | - | UCK1 or UCK2 or UCKL1 | -
MAR08446 | cytidine + H2O → NH3 + uridine | nucleus | 3.5.4.5 | AICDA | -
MAR08473 | deoxyadenosine + H2O → deoxyinosine + NH3 | extracellular | 3.5.4.4 | ADA | -
MAR08474 | ATP + 2 H2O → AMP + 2 H+ + 2 Pi | extracellular | 3.6.1.5, 3.6.1.6, 3.6.1.42 | ENTPD2 or ENTPD1 or ENTPD3 or CANT1 or ENTPD5 or ENTPD8 or ENTPD4 or ENTPD6 | - Closed in the default model.
MAR08477 | ADP + dCMP + H+ ⇌ ATP + deoxycytidine | mitochondria | - | DCK | -
MAR08481 | dADP + dGDP → dATP + dGMP | mitochondria | - | - | - Closed in the default model.
MAR08482 | H+ + NADPH + oxidized thioredoxin → NADP+ + thioredoxin | mitochondria | 1.8.1.9 | TXNRD2 or TXNRD3 or TXNRD1 | - Closed in the default model.
MAR08483 | dUTP + H2O → dUMP + H+ + PPi | nucleus | 3.6.1.23 | DUT | -
MAR08485 | H2O + UDP → H+ + Pi + UMP | Golgi apparatus | 3.6.1.6 | CANT1 or ENTPD4 or ENTPD6 | -
MAR08486 | adenosine + Pi → adenine + ribose-1-phosphate | cytosol | 2.4.2.1 | PNP | - Closed in the default model.
MAR08487 | H2O + UMP → Pi + uridine | extracellular | 3.1.3.5 | NT5C3A or NT5E | -
MAR08488 | H2O + XTP → H+ + PPi + xanthosine-5-phosphate | cytosol | 3.6.1.19 | ITPA | -
MAR08489 | H2O + ITP → H+ + IMP + PPi | cytosol | 3.6.1.19 | ITPA | -
MAR04640 | ATP + dUMP → ADP + dUDP | mitochondria | 2.7.4.4, 2.7.4.9 | DTYMK | 13363863, 13363863 Closed in the default model.
MAR06625 | ATP + deoxyuridine → ADP + dUMP + H+ | mitochondria | 2.7.1.21 | TK2 | -
MAR06626 | dUMP + H2O → deoxyuridine + Pi | mitochondria | 3.1.3.- | NT5C or NT5M | -

Genes: DUT, ITPA, CMPK1, DTYMK, ENTPD1, ENTPD3, ENTPD8, CMPK2, TK1, ADK, DCK, ENTPD2, DNM2, DNM1L, EEF1A2, DNM1, EFL1, EEF1A1, GFM2, EEF2, GFM1, CANT1, TUFM, ENTPD5, ENTPD4, ENTPD6, DNM3, UCK1, UCK2, UCKL1, PAPSS1, PAPSS2, TK2, DCTD, DCTPP1, DGUOK, ADA, UPP2, UPP1, GART, NT5C, NT5M, POLE4, POLE3, POLD1, POLD3, POLD2, POLD4, POLA2, POLA1, POLE2, POLE, REV3L, POLQ, POLB, POLI, RFC5, TENT4A, POLK, POLM, POLN, MYBBP1A, POLG, POLL, POLH, POLG2, POLR3G, POLR3GL, PAPOLA, PAPOLG, TENT2, PAPOLB, TUT7, TUT4, TUT1, POLR2J, POLR3B, POLR2B, POLR3E, POLR1H, POLR1A, POLR2E, POLRMT, POLR2F, POLR3H, POLR2C, POLR2I, MTPAP, POLR1B, POLR3F, POLR1E, POLR2D, POLR2K, POLR3A, POLR3K, POLR2H, POLR2G, POLR3D, POLR1C, POLR2L, POLR2A, POLR3C, POLR1D, RAD1, RAD9A, ATRIP, TREX2, TREX1, NT5C2, NT5C1A, NT5C3A, NT5E, NT5C3B, NT5C1B, NT5C1B-RDH14, AK5, AK3, NME1-NME2, NME3, NME4, NME5, NME7, NME6, NME1, NME2, AK9, PDE4A, PDE8A, PDE6C, PDE4C, PDE10A, PDE8B, PDE4D, PDE1A, PDE1B, PDE11A, PDE6A, PDE6B, IL18BP, PDE5A, PDE6H, PDE3B, PDE1C, PDE6D, PDE9A, PDE7B, PDE3A, PDE4B, PDE6G, PDE2A, PDE7A, NUDT5, ADPRM, NUDT9, AICDA, TXNRD2, TXNRD3, TXNRD1, PNP

Subsystem: Nucleotide metabolism